A KEGG organism pathway
Organism: Sphingobacterium sp. CZ-2 (Prokaryotes > Bacteria > Bacteroidota > Sphingobacterium)
Projected from a reference pathway through KEGG orthologs, so not all of it need apply to this organism.

[Reactions]
  UDP-glucose => UDP-glucuronate. UDP-glucose + H2O + 2 NAD+ <=> UDP-glucuronate + 2 NADH + 2 H+ (R00286, EC 1.1.1.22). Catalysed by UDPglucose 6-dehydrogenase: E3D81_16055.
  L-Gulonate <=> L-Gulono-1,4-lactone. L-Gulono-1,4-lactone + H2O <=> L-Gulonate (R02933, EC 3.1.1.17). Catalysed by gluconolactonase: E3D81_14395.
  D-Glucuronolactone <=> D-Glucarate. D-Glucuronolactone + NAD+ + 2 H2O <=> D-Glucarate + NADH + H+ (R02957, EC 1.2.1.3). Catalysed by aldehyde dehydrogenase (NAD+): E3D81_00835.
  2,5-Dioxopentanoate <=> 2-Oxoglutarate. 2,5-Dioxopentanoate + NADP+ + H2O <=> 2-Oxoglutarate + NADPH + H+ (R00264, EC 1.2.1.3). Catalysed by aldehyde dehydrogenase (NAD+): E3D81_00835.

The pathway described above: Ascorbate and aldarate metabolism - Sphingobacterium sp. CZ-2
KEGG pathway sphz00053
Class: Metabolism > Carbohydrate metabolism
